Pathway: Biosynthesis of nucleotide sugars - Anolis carolinensis (green anole)
KEGG pathway acs01250
Organism: Anolis carolinensis (green anole) (Eukaryotes > Animals > Reptiles > Squamata)
Derived from the reference map by orthology, which does not show that the pathway is active here.
Class: Pathway map

CMP-Neu5Ac/Neu5Gc biosynthesis, animals, UDP-GlcNAc => CMP-Neu5Ac => CMP-Neu5Gc (module M00955, complete in this genome):
(1) UDP-N-acetyl-alpha-D-glucosamine => N-Acetyl-D-mannosamine. UDP-N-acetyl-alpha-D-glucosamine + H2O <=> N-Acetyl-D-mannosamine + UDP (R00414, EC 3.2.1.183). Catalysed by bifunctional UDP-N-acetylglucosamine 2-epimerase / N-acetylmannosamine kinase: gne (100554566).
(2) N-Acetyl-D-mannosamine => N-Acetyl-D-mannosamine 6-phosphate. ATP + N-Acetyl-D-mannosamine <=> ADP + N-Acetyl-D-mannosamine 6-phosphate (R02705, EC 2.7.1.60). Catalysed by bifunctional UDP-N-acetylglucosamine 2-epimerase / N-acetylmannosamine kinase: gne.
(3) N-Acetyl-D-mannosamine 6-phosphate => N-Acetylneuraminate 9-phosphate. N-Acetylneuraminate 9-phosphate + Orthophosphate <=> N-Acetyl-D-mannosamine 6-phosphate + Phosphoenolpyruvate + H2O (R04435, EC 2.5.1.56, 2.5.1.57). Catalysed by sialic acid synthase: nans (100558551).
(4) N-Acetylneuraminate 9-phosphate => N-Acetylneuraminate. N-Acetylneuraminate 9-phosphate + H2O <=> N-Acetylneuraminate + Orthophosphate (R01805, EC 3.1.3.29). Catalysed by N-acylneuraminate-9-phosphatase: nanp (100556235).
(5) N-Acetylneuraminate <=> CMP-N-acetylneuraminate. CTP + N-Acetylneuraminate <=> Diphosphate + CMP-N-acetylneuraminate (R01117, EC 2.7.7.43). Catalysed by N-acylneuraminate/3-deoxy-D-glycero-D-galacto-nononate cytidylyltransferase: cmas (100560058).
(6) CMP-N-acetylneuraminate <=> CMP-N-glycoloylneuraminate. CMP-N-acetylneuraminate + 2 Ferrocytochrome b5 + Oxygen + 2 H+ <=> CMP-N-glycoloylneuraminate + 2 Ferricytochrome b5 + H2O (R01115, EC 1.14.18.2). Catalysed by CMP-N-acetylneuraminate monooxygenase: 100560576.

UDP-GlcNAc biosynthesis, eukaryotes, Fru-6P => UDP-GlcNAc (module M00892, complete in this genome):
(1) D-Fructose 6-phosphate => D-Glucosamine 6-phosphate. L-Glutamine + D-Fructose 6-phosphate <=> L-Glutamate + D-Glucosamine 6-phosphate (R00768, EC 2.6.1.16). Catalysed by glutamine---fructose-6-phosphate transaminase (isomerizing): gfpt2 (100557937).
(2) D-Glucosamine 6-phosphate => N-Acetyl-D-glucosamine 6-phosphate. Acetyl-CoA + D-Glucosamine 6-phosphate <=> CoA + N-Acetyl-D-glucosamine 6-phosphate (R02058, EC 2.3.1.4). Catalysed by glucosamine-phosphate N-acetyltransferase: gnpnat1 (100561079).
(3) N-Acetyl-D-glucosamine 6-phosphate <=> N-Acetyl-alpha-D-glucosamine 1-phosphate (R08193, EC 5.4.2.3). Catalysed by phosphoacetylglucosamine mutase: pgm3 (100554274).
(4) N-Acetyl-alpha-D-glucosamine 1-phosphate => UDP-N-acetyl-alpha-D-glucosamine. UTP + N-Acetyl-alpha-D-glucosamine 1-phosphate <=> Diphosphate + UDP-N-acetyl-alpha-D-glucosamine (R00416, EC 2.7.7.23). Catalysed by UDP-N-acetylglucosamine/UDP-N-acetylgalactosamine diphosphorylase: uap1 (100556659), uap1l1 (100557994).

UDP-Glc biosynthesis, Glc => UDP-Glc (module M00549, complete in this genome):
(1) alpha-D-Glucose => alpha-D-Glucose 6-phosphate. ATP + alpha-D-Glucose <=> ADP + alpha-D-Glucose 6-phosphate (R01786, EC 2.7.1.1, 2.7.1.2). Catalysed by hexokinase: hk3 (100560089), 100564618, hkdc1 (100566564), hk1 (100566756); glucokinase: gck (100554306).
(2) alpha-D-Glucose 6-phosphate => D-Glucose 1-phosphate. D-Glucose 1-phosphate <=> alpha-D-Glucose 6-phosphate (R00959, EC 5.4.2.2). Catalysed by phosphoglucomutase: pgm1 (100562877); phosphoglucomutase / phosphopentomutase: pgm2 (100556533).
(3) D-Glucose 1-phosphate => UDP-glucose. UTP + D-Glucose 1-phosphate <=> Diphosphate + UDP-glucose (R00289, EC 2.7.7.9). Catalysed by UTP--glucose-1-phosphate uridylyltransferase: ugp2 (100553424).

GDP-Man biosynthesis, Man => GDP-Man (module M01015, complete in this genome):
(1) D-Mannose => D-Mannose 6-phosphate. ATP + D-Mannose <=> ADP + D-Mannose 6-phosphate (R01326, EC 2.7.1.1). Catalysed by hexokinase: hk3, 100564618, hkdc1, hk1.
(2) D-Mannose 6-phosphate <=> D-Mannose 1-phosphate (R01818, EC 5.4.2.8). Catalysed by phosphomannomutase: pmm1 (100557563), pmm2 (100564602).
(3) D-Mannose 1-phosphate => GDP-mannose. GTP + D-Mannose 1-phosphate <=> Diphosphate + GDP-mannose (R00885, EC 2.7.7.13). Catalysed by mannose-1-phosphate guanylyltransferase: gmppa (100560421), 100561929, gmppb (100566017).

UDP-Gal biosynthesis, Gal => UDP-Gal (module M00554, complete in this genome):
(1) alpha-D-Galactose => alpha-D-Galactose 1-phosphate. ATP + alpha-D-Galactose <=> ADP + alpha-D-Galactose 1-phosphate (R01092, EC 2.7.1.6). Catalysed by galactokinase: galk1 (100555910).
(2) alpha-D-Galactose 1-phosphate => UDP-alpha-D-galactose. UDP-glucose + alpha-D-Galactose 1-phosphate <=> D-Glucose 1-phosphate + UDP-alpha-D-galactose (R00955, EC 2.7.7.12). Catalysed by UDPglucose--hexose-1-phosphate uridylyltransferase: galt (100551758).

GDP-L-Fuc biosynthesis, GDP-Man => GDP-L-Fuc (module M01016, complete in this genome):
(1) GDP-mannose => GDP-4-dehydro-6-deoxy-D-mannose. GDP-mannose <=> GDP-4-dehydro-6-deoxy-D-mannose + H2O (R00888, EC 4.2.1.47). Catalysed by GDPmannose 4,6-dehydratase: gmds (100552411).
(2) GDP-4-dehydro-6-deoxy-D-mannose => GDP-L-fucose. GDP-L-fucose + NADP+ <=> GDP-4-dehydro-6-deoxy-D-mannose + NADPH + H+ (R05692, EC 1.1.1.271). Catalysed by GDP-L-fucose synthase: gfus (100566638).

GDP-L-Fuc biosynthesis, L-Fuc => GDP-L-Fuc (module M01001, complete in this genome):
(1) L-Fucose => L-Fucose 1-phosphate. ATP + L-Fucose <=> ADP + L-Fucose 1-phosphate (R03161, EC 2.7.1.52). Catalysed by fucokinase: fcsk (100558701).
(2) L-Fucose 1-phosphate => GDP-L-fucose. GTP + L-Fucose 1-phosphate <=> Diphosphate + GDP-L-fucose (R01951, EC 2.7.7.30). Catalysed by fucose-1-phosphate guanylyltransferase: fpgt (103279374).

UDP-Xyl/L-Ara biosynthesis, UDP-Glc => UDP-Xyl => UDP-L-Ala (module M00997, partly present):
(1) UDP-glucose => UDP-glucuronate. UDP-glucose + H2O + 2 NAD+ <=> UDP-glucuronate + 2 NADH + 2 H+ (R00286, EC 1.1.1.22). Catalysed by UDPglucose 6-dehydrogenase: ugdh (100557893).
(2) UDP-glucuronate => UDP-D-xylose. UDP-glucuronate <=> UDP-D-xylose + CO2 (R01384, EC 4.1.1.35). Catalysed by UDP-glucuronate decarboxylase: uxs1 (100563008).
(3) UDP-D-xylose <=> UDP-L-arabinose. Reaction R01473. No gene is listed for this step.

Further reactions:
* dTDP-glucose => dTDP-4-oxo-6-deoxy-D-glucose. dTDP-glucose <=> dTDP-4-oxo-6-deoxy-D-glucose + H2O (R06513, EC 4.2.1.46). Catalysed by dTDP-glucose 4,6-dehydratase: tgds (100557943).
* D-Fructose 6-phosphate <=> D-Mannose 6-phosphate. D-Mannose 6-phosphate <=> D-Fructose 6-phosphate (R00772, EC 5.3.1.8). Catalysed by mannose-6-phosphate isomerase: mpi (100553935).
* N-Acetyl-alpha-D-galactosamine 1-phosphate => UDP-N-acetyl-D-galactosamine. UTP + N-Acetyl-alpha-D-galactosamine 1-phosphate <=> Diphosphate + UDP-N-acetyl-D-galactosamine (R10183, EC 2.7.7.83). Catalysed by UDP-N-acetylglucosamine/UDP-N-acetylgalactosamine diphosphorylase: uap1, uap1l1.
* D-Mannose 6-phosphate => 3-Deoxy-D-glycero-D-galacto-non-2-ulopyranosonate 9-phosphate. Phosphoenolpyruvate + D-Mannose 6-phosphate + H2O <=> 3-Deoxy-D-glycero-D-galacto-non-2-ulopyranosonate 9-phosphate + Orthophosphate (R11439, EC 2.5.1.132). Catalysed by sialic acid synthase: nans.
* 3-Deoxy-D-glycero-D-galacto-non-2-ulopyranosonate => CMP-3-deoxy-D-glycero-D-galacto-non-2-ulopyranosonate. CTP + 3-Deoxy-D-glycero-D-galacto-non-2-ulopyranosonate <=> Diphosphate + CMP-3-deoxy-D-glycero-D-galacto-non-2-ulopyranosonate (R11441, EC 2.7.7.92). Catalysed by N-acylneuraminate/3-deoxy-D-glycero-D-galacto-nononate cytidylyltransferase: cmas.
* myo-Inositol => D-Glucuronate. myo-Inositol + Oxygen <=> D-Glucuronate + H2O (R01184, EC 1.13.99.1). Catalysed by inositol oxygenase: miox (100559963).
* N-Acetyl-D-glucosamine => N-Acetyl-D-glucosamine 6-phosphate. ATP + N-Acetyl-D-glucosamine <=> ADP + N-Acetyl-D-glucosamine 6-phosphate (R01201, EC 2.7.1.59). Catalysed by N-acetylglucosamine kinase: nagk (100566913).
* UDP-glucose <=> UDP-alpha-D-galactose (R00291, EC 5.1.3.2). Catalysed by UDP-glucose 4-epimerase: gale (100562252).
* alpha-D-Glucose 6-phosphate <=> D-Fructose 6-phosphate (R13199, EC 5.3.1.9). Catalysed by glucose-6-phosphate isomerase: gpi (100568208).
* D-Fructose => D-Fructose 6-phosphate. ATP + D-Fructose <=> ADP + D-Fructose 6-phosphate (R00760, EC 2.7.1.1). Catalysed by hexokinase: hk3, 100564618, hkdc1, hk1.
* D-Glucosamine => D-Glucosamine 6-phosphate. ATP + D-Glucosamine <=> ADP + D-Glucosamine 6-phosphate (R01961, EC 2.7.1.1). Catalysed by hexokinase: hk3, 100564618, hkdc1, hk1.
* N-Acetyl-D-galactosamine => N-Acetyl-alpha-D-galactosamine 1-phosphate. N-Acetyl-D-galactosamine + ATP <=> N-Acetyl-alpha-D-galactosamine 1-phosphate + ADP (R08967, EC 2.7.1.157). Catalysed by N-acetylgalactosamine kinase: galk2 (100560349).

Modules complete in this genome:
* UDP-Glc biosynthesis, Glc => UDP-Glc (M00549)
* UDP-Gal biosynthesis, Gal => UDP-Gal (M00554)
* UDP-GlcNAc biosynthesis, eukaryotes, Fru-6P => UDP-GlcNAc (M00892)
* CMP-Neu5Ac/Neu5Gc biosynthesis, animals, UDP-GlcNAc => CMP-Neu5Ac => CMP-Neu5Gc (M00955)
* GDP-L-Fuc biosynthesis, GDP-Man => GDP-L-Fuc (M01016)
* UDP-GlcNAc biosynthesis, GlcNAc => UDP-GlcNAc (M01003)
* GDP-Man biosynthesis, Man => GDP-Man (M01015)
* GDP-L-Fuc biosynthesis, L-Fuc => GDP-L-Fuc (M01001)
* GDP-Man biosynthesis, Fru-6P => GDP-Man (M01000)
